# De Novo Triacylglycerol Biosynthesis TG(18:1(9Z)/20:3(5Z,8Z,11Z)/20:5(5Z,8Z,11Z,14Z,17Z)) (SMP0075279, PW076295)

Organism: Bos taurus
Category: Metabolic

## Summary
A triglyceride (TG, triacylglycerol, TAG, or triacylglyceride) is an ester derived from glycerol and three fatty acids. Triglycerides are the main constituents of body fat in humans and other animals, as well as vegetable fat. They are also present in the blood to enable the bidirectional transference of adipose fat and blood glucose from the liver, and are a major component of human skin oils (Wikipedia). De novo biosynthesis of triglycerides is also known as the phosphatidic acid pathway, and it is mainly associated with the liver and adipose tissue. All membrane-localized enzymes are coloured dark green in the image. First, dihydroxyacetone phosphate (or glycerone phosphate) from glycolysis is used by the cytosolic enzyme glycerol-3-phosphate dehydrogenase [NAD(+)] to synthesize sn-glycerol 3-phosphate. Second, the mitochondrial outer membrane enzyme glycerol-3-phosphate acyltransferase esterifies an acyl-group to the sn-1 position of sn-glycerol 3-phosphate to form 1-acyl-sn-glycerol 3-phosphate (lysophosphatidic acid or LPA). The next three steps are localized to the endoplasmic reticulum membrane. The enzyme 1-acyl-sn-glycerol-3-phosphate acyltransferase converts LPA into phosphatidic acid (1,2-diacyl-sn-glycerol 3-phosphate) by esterifying an acyl-group to the sn-2 position of the glycerol backbone. Next, magnesium-dependent phosphatidate phosphatase catalyzes the conversion of phosphatidic acid into diacylglycerol. Last, the enzyme diacylglycerol O-acyltransferase synthesizes triacylglycerol from diacylglycerol and a fatty acyl-CoA.

## Reactions and transport
1. NADH + Dihydroxyacetone phosphate + Hydrogen Ion => NAD + Glycerol 3-phosphate; enzyme: Glycerol-3-phosphate dehydrogenase [NAD(+)], cytoplasmic (GPD1)
2. Oleoyl-CoA + Glycerol 3-phosphate => Coenzyme A + LPA(18:1(9Z)/0:0); enzyme: Dihydroxyacetone phosphate acyltransferase (GNPAT)
3. Transport: LPA(18:1(9Z)/0:0) [Mitochondrial Outer Membrane] => LPA(18:1(9Z)/0:0) [Endoplasmic Reticulum Membrane]
4. LPA(18:1(9Z)/0:0) + Meadoyl-CoA => Coenzyme A + PA(18:1(9Z)/20:3(5Z,8Z,11Z)); enzyme: 1-acyl-sn-glycerol-3-phosphate acyltransferase alpha (AGPAT1)
5. PA(18:1(9Z)/20:3(5Z,8Z,11Z)) + Water => DG(18:1(9Z)/20:3(5Z,8Z,11Z)/0:0) + Phosphate; enzyme: Lipin 1 (LPIN1)
6. DG(18:1(9Z)/20:3(5Z,8Z,11Z)/0:0) + Eicosapentaenoyl-CoA => Coenzyme A + TG(18:1(9Z)/20:3(5Z,8Z,11Z)/20:5(5Z,8Z,11Z,14Z,17Z)); enzyme: Diacylglycerol O-acyltransferase 1 (DGAT1)

## Linked pathways
Glycolysis via Dihydroxyacetone phosphate

## Proteins
Glycerol-3-phosphate dehydrogenase [NAD(+)], cytoplasmic (GPD1, Q5EA88); Dihydroxyacetone phosphate acyltransferase (GNPAT, A4IF87); Lipin 1 (LPIN1, E1BPE8); Diacylglycerol O-acyltransferase 1 (DGAT1, Q8MK44); 1-acyl-sn-glycerol-3-phosphate acyltransferase alpha (AGPAT1, Q95JH2)

## Metabolites
Coenzyme A; DG(18:1(9Z)/20:3(5Z,8Z,11Z)/0:0); Dihydroxyacetone phosphate; Eicosapentaenoyl-CoA; Glycerol 3-phosphate; Hydrogen Ion; LPA(18:1(9Z)/0:0); Meadoyl-CoA; NAD; NADH; Oleoyl-CoA; PA(18:1(9Z)/20:3(5Z,8Z,11Z)); Phosphate; TG(18:1(9Z)/20:3(5Z,8Z,11Z)/20:5(5Z,8Z,11Z,14Z,17Z)); Water